EMBL GEMs Lactonifactor longoviformis DSM 17459: Valine, leucine, and isoleucine metabolism
Organism: Lactonifactor longoviformis DSM 17459
17 reactions and 16 genes.
The model file names no subsystems; reactions are grouped by the subsystem or pathway that their identifiers have in BiGG, VMH, KEGG or MetaCyc, so a group may be only a fragment of its pathway.

- H+ + 2 Pyruvate -> (S)-2-Acetolactate + CO2 in the cytosol. Acetolactate synthase (EC 2.2.1.6), encoded by WP_072853121.1 or (WP_072848321.1 and WP_072853121.1) or (WP_072851005.1 and WP_072853121.1).
- (R)-2,3-Dihydroxy-3-methylbutanoate + NADP+ <-> (S)-2-Acetolactate + H+ + NADPH in the cytosol. Ketol-acid reductoisomerase (2,3-dihydroxy-3-methylbutanoate) (EC 1.1.1.86), encoded by WP_072851007.1.
- (R)-2,3-Dihydroxy-3-methylbutanoate -> 3-Methyl-2-oxobutanoate + H2O in the cytosol. Dihydroxy-acid dehydratase (2,3-dihydroxy-3-methylbutanoate) (EC 4.2.1.9), encoded by WP_072853072.1 or WP_072853123.1 or WP_072854105.1.
- 3-Methyl-2-oxobutanoate + Acetyl-CoA + H2O -> 3-Carboxy-3-hydroxy-4-methylpentanoate + CoA + H+ in the cytosol. 2-isopropylmalate synthase (EC 2.3.3.13), encoded by WP_072849546.1 or WP_072851015.1.
- 2-Isopropylmaleate + H2O <-> 3-Carboxy-3-hydroxy-4-methylpentanoate in the cytosol. 2-isopropylmalate hydratase (EC 4.2.1.33), encoded by WP_072851009.1 and WP_072851011.1.
- H2O + NAD+ + L-Valine <-> 3-Methyl-2-oxobutanoate + H+ + NADH + Ammonium in the cytosol. Valine dehydrogenase (EC 1.4.1.23, 1.4.1.9), encoded by WP_072854347.1.
- 2-Oxoglutarate + L-Valine <-> 3-Methyl-2-oxobutanoate + L-Glutamate in the cytosol. Valine transaminase (EC 2.6.1.6), encoded by WP_072849070.1.
- 2-Oxoglutarate + L-Isoleucine <-> (S)-3-Methyl-2-oxopentanoate + L-Glutamate in the cytosol. Isoleucine transaminase (EC 2.6.1.42), encoded by WP_072849070.1.
- 2-Oxoglutarate + L-Leucine <-> 4-Methyl-2-oxopentanoate + L-Glutamate in the cytosol. Leucine transaminase (EC 2.6.1.67), encoded by WP_072849070.1.
- H2O + L-Leucine + NAD+ <-> 4-Methyl-2-oxopentanoate + H+ + NADH + Ammonium in the cytosol. L leucine dehydrogenase (EC 1.4.1.9), encoded by WP_072854347.1.
- 3-Carboxy-2-hydroxy-4-methylpentanoate + NAD+ -> 3-Carboxy-4-methyl-2-oxopentanoate + H+ + NADH in the cytosol. 3-isopropylmalate dehydrogenase (EC 1.1.1.85), encoded by WP_072853126.1.
- 3-Carboxy-4-methyl-2-oxopentanoate + H+ -> 4-Methyl-2-oxopentanoate + CO2 in the cytosol. 2-Oxo-4-methyl-3-carboxypentanoate decarboxylation (EC 1.1.1.85), encoded by WP_072853126.1 (can also be spontaneous).
- 3-Carboxy-2-hydroxy-4-methylpentanoate <-> 2-Isopropylmaleate + H2O in the cytosol. 3-isopropylmalate dehydratase (EC 4.2.1.33), encoded by WP_072851009.1 and WP_072851011.1.
- L-Threonine -> 2-Oxobutanoate + Ammonium in the cytosol. L-threonine deaminase (EC 4.3.1.19), encoded by WP_072852140.1 or WP_084068097.1.
- 2-Oxobutanoate + H+ + Pyruvate -> (S)-2-Aceto-2-hydroxybutanoate + CO2 in the cytosol. 2-aceto-2-hydroxybutanoate synthase (EC 2.2.1.6), encoded by (WP_072848321.1 and WP_072853121.1) or (WP_072851005.1 and WP_072853121.1).
- (S)-2-Aceto-2-hydroxybutanoate + H+ + NADPH <-> (R)-2,3-Dihydroxy-3-methylpentanoate + NADP+ in the cytosol. Ketol-acid reductoisomerase (2-Acetolactate) (EC 1.1.1.86), encoded by WP_072851007.1.
- (R)-2,3-Dihydroxy-3-methylpentanoate -> (S)-3-Methyl-2-oxopentanoate + H2O in the cytosol. Dihydroxy-acid dehydratase (2,3-dihydroxy-3-methylpentanoate) (EC 4.2.1.9), encoded by WP_072853072.1 or WP_072853123.1 or WP_072854105.1.